Path2Models BMID000000141371: Pantothenate and CoA biosynthesis
Organism: Nitrosococcus watsoni (strain C-113)
19 reactions and 25 genes.
The model assigns no subsystems; reactions are grouped by the KEGG pathway of their KEGG reaction, so a group may be only a fragment of its pathway. Arrows are two-way because the pipeline did not curate directions.

1. pyruvate:pyruvate acetaldehydetransferase (decarboxylating) (MNXR392_i), EC 2.2.1.6, 4.1.3.18
   H(+) + 2 pyruvate <-> CO(2) + 2-acetyllactate  (intracellular)
   Genes: Nwat_0614 or Nwat_0615 or Nwat_1155 or MetaCyc_GHXU_626_MONOMER or MetaCyc_GHXU_627_MONOMER

2. 2,3-Dihydroxy-3-methylbutanoate:NADP+ oxidoreductase (isomerizing) (MNXR3145_i), EC 1.1.1.86
   H(+) + 2-acetyllactate + NADPH <-> NADP(+) + 2,3-dihydroxy-3-methylbutanoate  (intracellular)
   Genes: Nwat_0616 or MetaCyc_GHXU_628_MONOMER

3. 2,3-Dihydroxy-3-methylbutanoate hydro-lyase (MNXR1535_i), EC 4.2.1.9
   2,3-dihydroxy-3-methylbutanoate <-> H2O + 3-methyl-2-oxobutanoate  (intracellular)
   Genes: Nwat_1799 or MetaCyc_GHXU_1835_MONOMER

4. L-Valine:2-oxoglutarate aminotransferase (MNXR32586_i), EC 2.6.1.42, 2.6.1.6
   3-methyl-2-oxobutanoate + L-glutamate <-> L-valine zwitterion + 2-oxoglutarate  (intracellular)
   Genes: Nwat_0125 or MetaCyc_GHXU_126_MONOMER

5. 5,10-Methylenetetrahydrofolate:3-methyl-2-oxobutanoate hydroxymethyltransferase (MNXR3626_i), EC 2.1.2.11
   (6R)-5,10-methylenetetrahydrofolate + H2O + 3-methyl-2-oxobutanoate <-> (6S)-5,6,7,8-tetrahydrofolate + 2-dehydropantoate  (intracellular)
   Genes: Nwat_0752 or MetaCyc_GHXU_767_MONOMER

6. (R)-Pantoate:NADP+ 2-oxidoreductase (MNXR1788_i), EC 1.1.1.169
   H(+) + NADPH + 2-dehydropantoate <-> NADP(+) + (R)-pantoate  (intracellular)

7. (R)-Pantoate:beta-alanine ligase (AMP-forming) (MNXR4088_i), EC 6.3.2.1
   H(+) + diphosphate(3-) + AMP + (R)-pantothenate <-> beta-alanine zwitterion + ATP + (R)-pantoate  (intracellular)
   Genes: Nwat_0753 or MetaCyc_GHXU_768_MONOMER

8. Pantothenate amidohydrolase (MNXR6078_i), EC 3.5.1.22
   H2O + (R)-pantothenate <-> beta-alanine zwitterion + (R)-pantoate  (intracellular)
   Genes: Nwat_0753

9. N-[(R)-4'-Phosphopantothenoyl]-L-cysteine carboxy-lyase (MNXR4382_i), EC 4.1.1.36
   H(+) + N-[(R)-4-phosphonatopantothenoyl]-L-cysteinate <-> CO(2) + D-pantetheine 4'-phosphate  (intracellular)
   Genes: Nwat_3048 or MetaCyc_GHXU_3098_MONOMER

10. ATP:pantothenate 4'-phosphotransferase (MNXR5843_i), EC 2.7.1.33, 2.7.1.34
   H(+) + D-pantetheine 4'-phosphate + ADP <-> pantetheine + ATP  (intracellular)
   Genes: Nwat_0190

11. ATP:pantetheine-4'-phosphate adenylyltransferase (MNXR4514_i), EC 2.7.7.3
   H(+) + ATP + D-pantetheine 4'-phosphate <-> diphosphate(3-) + 3'-dephospho-CoA(2-)  (intracellular)
   Genes: Nwat_1729 or MetaCyc_GHXU_1764_MONOMER

12. ATP:dephospho-CoA 3'-phosphotransferase (MNXR1772_i), EC 2.7.1.24
   H(+) + CoA + ADP <-> ATP + 3'-dephospho-CoA(2-)  (intracellular)
   Genes: Nwat_0404 or MetaCyc_GHXU_410_MONOMER

13. Dephospho-CoA nucleotidohydrolase (MNXR1773_i), EC 3.6.1.9
   H2O + 3'-dephospho-CoA(2-) <-> 2 H(+) + AMP + D-pantetheine 4'-phosphate  (intracellular)
   Genes: Nwat_1729

14. [Acyl-carrier-protein] 4'-pantetheine-phosphohydrolase (MNXR35616_i), EC 3.1.4.14
   H2O + holo-[acyl-carrier protein] <-> apo-[acyl-carrier protein] + D-pantetheine 4'-phosphate  (intracellular)

15. CoA:apo-[acyl-carrier-protein] pantetheinephosphotransferase (MNXR35618_i), EC 2.7.8.-, 2.7.8.7
   CoA + apo-[acyl-carrier protein] <-> adenosine 3',5'-bisphosphate + holo-[acyl-carrier protein]  (intracellular)
   Genes: Nwat_2314 or MetaCyc_GHXU_2361_MONOMER

16. (R)-4'-Phosphopantothenate:L-cysteine ligase (MNXR4401_i), EC 6.3.2.5
   H(+) + diphosphate(3-) + AMP + N-[(R)-4-phosphonatopantothenoyl]-L-cysteinate <-> ATP + (R)-4'-phosphopantothenate + L-cysteine zwitterion  (intracellular)
   Genes: Nwat_3048

17. (R)-4'-Phosphopantothenate:L-cysteine ligase (MNXR4400_i), EC 6.3.2.5
   (R)-4'-phosphopantothenate + L-cysteine zwitterion + CTP(3-) <-> H(+) + diphosphate(3-) + CMP + N-[(R)-4-phosphonatopantothenoyl]-L-cysteinate  (intracellular)
   Genes: Nwat_3048 or MetaCyc_GHXU_3098_MONOMER

18. ATP:pantothenate 4'-phosphotransferase (MNXR15661_i), EC 2.7.1.33
   H(+) + N-[(R)-4-phosphonatopantothenoyl]-L-cysteinate + ADP <-> ATP + N-[(R)-pantothenoyl]-L-cysteinate  (intracellular)
   Genes: Nwat_0190

19. ATP:pantothenate 4'-phosphotransferase (MNXR4362_i), EC 2.7.1.33
   H(+) + (R)-4'-phosphopantothenate + ADP <-> ATP + (R)-pantothenate  (intracellular)
   Genes: Nwat_0190 or MetaCyc_GHXU_192_MONOMER

Genes: Nwat_0125, MetaCyc_GHXU_126_MONOMER, Nwat_1799, MetaCyc_GHXU_1835_MONOMER, Nwat_0614, Nwat_0615, Nwat_1155, MetaCyc_GHXU_626_MONOMER, MetaCyc_GHXU_627_MONOMER, Nwat_0753, MetaCyc_GHXU_768_MONOMER, Nwat_0404, MetaCyc_GHXU_410_MONOMER, Nwat_2314, MetaCyc_GHXU_2361_MONOMER, Nwat_0190, Nwat_3048, MetaCyc_GHXU_3098_MONOMER, MetaCyc_GHXU_192_MONOMER, Nwat_0752, MetaCyc_GHXU_767_MONOMER, Nwat_0616, MetaCyc_GHXU_628_MONOMER, Nwat_1729, MetaCyc_GHXU_1764_MONOMER